Cardiolipin Biosynthesis CL(10:0/12:0/a-17:0/21:0) (SMP0176730, PW178422)

Organism: Homo sapiens
Category: Metabolite Pathway / Metabolic

Description
Cardiolipin (CL) is an important component of the inner mitochondrial membrane where it constitutes about 20% of the total lipid composition. It is essential for the optimal function of numerous enzymes that are involved in mitochondrial energy metabolism (Wikipedia). Cardiolipin biosynthesis occurs mainly in the mitochondria, but there also exists an alternative synthesis route for CDP-diacylglycerol that takes place in the endoplasmic reticulum. This second route may supplement this pathway. All membrane-localized enzymes are coloured dark green in the image. First, dihydroxyacetone phosphate (or glycerone phosphate) from glycolysis is used by the cytosolic enzyme glycerol-3-phosphate dehydrogenase [NAD(+)] to synthesize sn-glycerol 3-phosphate. Second, the mitochondrial outer membrane enzyme glycerol-3-phosphate acyltransferase esterifies an acyl-group to the sn-1 position of sn-glycerol 3-phosphate to form 1-acyl-sn-glycerol 3-phosphate (lysophosphatidic acid or LPA). Third, the enzyme 1-acyl-sn-glycerol-3-phosphate acyltransferase converts LPA into phosphatidic acid (PA or 1,2-diacyl-sn-glycerol 3-phosphate) by esterifying an acyl-group to the sn-2 position of the glycerol backbone. PA is then transferred to the inner mitochondrial membrane to continue cardiolipin synthesis. Fourth, magnesium-dependent phosphatidate cytidylyltransferase catalyzes the conversion of PA into CDP-diacylglycerol. Fifth, CDP-diacylglycerol--glycerol-3-phosphate 3-phosphatidyltransferase synthesizes phosphatidylglycerophosphate (PGP). Sixth, phosphatidylglycerophosphatase and protein-tyrosine phosphatase dephosphorylates PGP to form phosphatidylglycerol (PG). Last, cardiolipin synthase catalyzes the synthesis of cardiolipin by transferring a phosphatidyl group from a second CDP-diacylglycerol to PG. It requires a divalent metal cation cofactor.

References
PMID 16678169, PMID 21173190, PMID 22409430, PMID 16460752, PMID 24549054, PMID 7772607, PMID 14702039, PMID 17974005